Pathway: Metabolic pathways - Paracoccus versutus (part 2 of 8)
KEGG pathway pver01100
Organism: Paracoccus versutus (Prokaryotes > Bacteria > Alphaproteobacteria > Paracoccus)
The steps and any description are KEGG's general ones. This genome's genes are matched to them by orthology.

## Cobalamin biosynthesis, aerobic, uroporphyrinogen III => precorrin 2 => cobyrinate a,c-diamide (module M00925, complete in this genome)
Step 8: Precorrin 6Y <=> Precorrin 8X. 2 S-Adenosyl-L-methionine + Precorrin 6Y <=> 2 S-Adenosyl-L-homocysteine + Precorrin 8X + CO2 (R05149, EC 2.1.1.132). Catalysed by precorrin-6B C5,15-methyltransferase / cobalt-precorrin-6B C5,C15-methyltransferase: cbiE (E3U25_21415).
Step 9: Precorrin 8X <=> Hydrogenobyrinate (R05177, EC 5.4.99.61). Catalysed by precorrin-8X/cobalt-precorrin-8 methylmutase: E3U25_21435.
Step 10: Hydrogenobyrinate <=> Hydrogenobyrinate a,c diamide. Hydrogenobyrinate + 2 L-Glutamine + 2 ATP + 2 H2O <=> Hydrogenobyrinate a,c diamide + 2 Orthophosphate + 2 L-Glutamate + 2 ADP (R05224, EC 6.3.5.9). Catalysed by cobyrinic acid a,c-diamide synthase: E3U25_21400.
Step 11: Hydrogenobyrinate a,c diamide <=> Cob(II)yrinate a,c diamide. Hydrogenobyrinate a,c diamide + Cobalt ion + ATP + H2O <=> Cob(II)yrinate a,c diamide + Orthophosphate + ADP + H+ (R05227, EC 6.6.1.2). Catalysed by cobaltochelatase CobN: cobN (E3U25_21445); cobaltochelatase CobS: cobS (E3U25_23105); cobaltochelatase CobT: cobT (E3U25_23095).

## Glycolysis (Embden-Meyerhof pathway), glucose => pyruvate (module M00001, complete in this genome)
Step 1: alpha-D-Glucose <=> alpha-D-Glucose 6-phosphate. ATP + alpha-D-Glucose <=> ADP + alpha-D-Glucose 6-phosphate (R01786, EC 2.7.1.2). Catalysed by glucokinase: E3U25_20780.
Step 2: alpha-D-Glucose 6-phosphate <=> D-Fructose 6-phosphate. Reaction R13199 (E3U25_23695), as in step 9 of module M00004.
Step 3: D-Fructose 6-phosphate <=> D-Fructose 1,6-bisphosphate. ATP + D-Fructose 6-phosphate <=> ADP + D-Fructose 1,6-bisphosphate (R00756, EC 2.7.1.11). Catalysed by 6-phosphofructokinase 2: E3U25_23525.
Step 4: D-Fructose 1,6-bisphosphate <=> Glycerone phosphate + D-Glyceraldehyde 3-phosphate. Reaction R01068 (E3U25_12315, E3U25_04275), as in step 5 of module M00165.
Step 5: Glycerone phosphate <=> D-Glyceraldehyde 3-phosphate. Reaction R01015 (E3U25_04145), as in step 4 of module M00165.
Step 6: D-Glyceraldehyde 3-phosphate <=> 3-Phospho-D-glyceroyl phosphate. Reaction R01061 (gap), as in step 3 of module M00165.
Step 7: 3-Phospho-D-glyceroyl phosphate <=> 3-Phospho-D-glycerate. Reaction R01512 (E3U25_04265), as in step 2 of module M00165.
Step 8: 3-Phospho-D-glycerate <=> 2-Phospho-D-glycerate. 2-Phospho-D-glycerate <=> 3-Phospho-D-glycerate (R01518, EC 5.4.2.12). Catalysed by 2,3-bisphosphoglycerate-independent phosphoglycerate mutase: E3U25_21585.
Step 9: 2-Phospho-D-glycerate <=> Phosphoenolpyruvate. 2-Phospho-D-glycerate <=> Phosphoenolpyruvate + H2O (R00658, EC 4.2.1.11). Catalysed by enolase 1/2/3: E3U25_06360.
Step 10: Phosphoenolpyruvate <=> Pyruvate. ATP + Pyruvate <=> ADP + Phosphoenolpyruvate (R00200, EC 2.7.1.40). Catalysed by pyruvate kinase: pyk (E3U25_17105).

## Lysine biosynthesis, succinyl-DAP pathway, aspartate => lysine (module M00016, complete in this genome)
Step 1: L-Aspartate <=> 4-Phospho-L-aspartate. ATP + L-Aspartate <=> ADP + 4-Phospho-L-aspartate (R00480, EC 2.7.2.4). Catalysed by aspartate kinase: E3U25_23455.
Step 2: 4-Phospho-L-aspartate <=> L-Aspartate 4-semialdehyde. L-Aspartate 4-semialdehyde + Orthophosphate + NADP+ <=> 4-Phospho-L-aspartate + NADPH + H+ (R02291, EC 1.2.1.11). Catalysed by aspartate-semialdehyde dehydrogenase: E3U25_20300.
Step 3: L-Aspartate 4-semialdehyde <=> (2S,4S)-4-Hydroxy-2,3,4,5-tetrahydrodipicolinate. L-Aspartate 4-semialdehyde + Pyruvate <=> (2S,4S)-4-Hydroxy-2,3,4,5-tetrahydrodipicolinate + H2O (R10147, EC 4.3.3.7). Catalysed by 4-hydroxy-tetrahydrodipicolinate synthase: E3U25_02790, E3U25_16855.
Step 4: (2S,4S)-4-Hydroxy-2,3,4,5-tetrahydrodipicolinate <=> 2,3,4,5-Tetrahydrodipicolinate. 2,3,4,5-Tetrahydrodipicolinate + NAD+ + H2O <=> (2S,4S)-4-Hydroxy-2,3,4,5-tetrahydrodipicolinate + NADH + H+ (R04198, EC 1.17.1.8). Catalysed by 4-hydroxy-tetrahydrodipicolinate reductase: E3U25_20180. Alternatively: 2,3,4,5-Tetrahydrodipicolinate + NADP+ + H2O <=> (2S,4S)-4-Hydroxy-2,3,4,5-tetrahydrodipicolinate + NADPH + H+ (R04199, EC 1.17.1.8). Catalysed by 4-hydroxy-tetrahydrodipicolinate reductase: E3U25_20180.
Step 5: 2,3,4,5-Tetrahydrodipicolinate <=> N-Succinyl-2-L-amino-6-oxoheptanedioate. Succinyl-CoA + 2,3,4,5-Tetrahydrodipicolinate + H2O <=> CoA + N-Succinyl-2-L-amino-6-oxoheptanedioate (R04365, EC 2.3.1.117). Catalysed by 2,3,4,5-tetrahydropyridine-2,6-dicarboxylate N-succinyltransferase: dapD (E3U25_21545).
Step 6: N-Succinyl-2-L-amino-6-oxoheptanedioate <=> N-Succinyl-LL-2,6-diaminoheptanedioate. N-Succinyl-LL-2,6-diaminoheptanedioate + 2-Oxoglutarate <=> N-Succinyl-2-L-amino-6-oxoheptanedioate + L-Glutamate (R04475, EC 2.6.1.17). Catalysed by acetylornithine/N-succinyldiaminopimelate aminotransferase: E3U25_15905.
Step 7: N-Succinyl-LL-2,6-diaminoheptanedioate <=> LL-2,6-Diaminoheptanedioate. N-Succinyl-LL-2,6-diaminoheptanedioate + H2O <=> Succinate + LL-2,6-Diaminoheptanedioate (R02734, EC 3.5.1.18). Catalysed by succinyl-diaminopimelate desuccinylase: E3U25_03855, dapE (E3U25_10370).
Step 8: LL-2,6-Diaminoheptanedioate <=> meso-2,6-Diaminoheptanedioate (R02735, EC 5.1.1.7). Catalysed by diaminopimelate epimerase: E3U25_18550.
Step 9: meso-2,6-Diaminoheptanedioate <=> L-Lysine. meso-2,6-Diaminoheptanedioate <=> L-Lysine + CO2 (R00451, EC 4.1.1.20). Catalysed by diaminopimelate decarboxylase: E3U25_05790, lysA (E3U25_11745).

## Cobalamin biosynthesis, cobyrinate a,c-diamide => cobalamin (module M00122, complete in this genome)
Step 1: Cob(II)yrinate a,c diamide <=> Adenosyl cobyrinate a,c diamide. 2 ATP + 2 Cob(II)yrinate a,c diamide + [Reduced NADPH---hemoprotein reductase] <=> 2 Triphosphate + 2 Adenosyl cobyrinate a,c diamide + [Oxidized NADPH---hemoprotein reductase] (R12184, EC 2.5.1.17). Catalysed by cob(I)alamin adenosyltransferase: E3U25_21360; cob(I)alamin adenosyltransferase: cobO (E3U25_21460).
Step 2: Adenosyl cobyrinate a,c diamide <=> Adenosyl cobyrinate hexaamide. Adenosyl cobyrinate a,c diamide + 4 L-Glutamine + 4 ATP + 4 H2O <=> Adenosyl cobyrinate hexaamide + 4 L-Glutamate + 4 Orthophosphate + 4 ADP (R05225, EC 6.3.5.10). Catalysed by adenosylcobyric acid synthase: E3U25_09035.
Step 3: Adenosyl cobyrinate hexaamide <=> Adenosyl cobinamide. ATP + Adenosyl cobyrinate hexaamide + (R)-1-Aminopropan-2-ol <=> ADP + Orthophosphate + Adenosyl cobinamide (R07302, EC 6.3.1.10). Catalysed by adenosylcobinamide-phosphate synthase: cobD (E3U25_15425).
Step 4: Adenosyl cobinamide <=> Adenosyl cobinamide phosphate. Adenosyl cobinamide + ATP <=> Adenosyl cobinamide phosphate + ADP (R05221, EC 2.7.1.156). Catalysed by adenosylcobinamide kinase / adenosylcobinamide-phosphate guanylyltransferase: cobU (E3U25_14680). Alternatively: Adenosyl cobinamide + GTP <=> Adenosyl cobinamide phosphate + GDP (R06558, EC 2.7.1.156). Catalysed by adenosylcobinamide kinase / adenosylcobinamide-phosphate guanylyltransferase: cobU.
- Alternative to steps 3-4: Adenosyl cobyrinate hexaamide <=> Adenosyl cobinamide phosphate. Adenosyl cobyrinate hexaamide + D-1-Aminopropan-2-ol O-phosphate + ATP <=> Adenosyl cobinamide phosphate + ADP + Orthophosphate (R06529, EC 6.3.1.10). Catalysed by adenosylcobinamide-phosphate synthase: cobD.
Step 5: Adenosyl cobinamide phosphate <=> Adenosine-GDP-cobinamide. Adenosyl cobinamide phosphate + GTP <=> Adenosine-GDP-cobinamide + Diphosphate (R05222, EC 2.7.7.62). Catalysed by adenosylcobinamide kinase / adenosylcobinamide-phosphate guanylyltransferase: cobU.
Step 6: New starting compound: Dimethylbenzimidazole <=> N1-(5-Phospho-alpha-D-ribosyl)-5,6-dimethylbenzimidazole. Nicotinate D-ribonucleotide + Dimethylbenzimidazole <=> Nicotinate + N1-(5-Phospho-alpha-D-ribosyl)-5,6-dimethylbenzimidazole + H+ (R04148, EC 2.4.2.21). Catalysed by nicotinate-nucleotide--dimethylbenzimidazole phosphoribosyltransferase: cobT (E3U25_14675).
Step 7: N1-(5-Phospho-alpha-D-ribosyl)-5,6-dimethylbenzimidazole <=> alpha-Ribazole. N1-(5-Phospho-alpha-D-ribosyl)-5,6-dimethylbenzimidazole + H2O <=> alpha-Ribazole + Orthophosphate (R04594, EC 3.1.3.73). Catalysed by alpha-ribazole phosphatase: E3U25_15420.
Step 8: Adenosine-GDP-cobinamide + alpha-Ribazole <=> Cobamide coenzyme. Cobamide coenzyme + GMP <=> Adenosine-GDP-cobinamide + alpha-Ribazole (R05223, EC 2.7.8.26). Catalysed by adenosylcobinamide-GDP ribazoletransferase: cobS (E3U25_14670).

## Pimeloyl-ACP biosynthesis, BioC-BioH pathway, malonyl-ACP => pimeloyl-ACP (module M00572, complete in this genome)
Step 1: Malonyl-[acyl-carrier protein] <=> Malonyl-[acp] methyl ester. S-Adenosyl-L-methionine + Malonyl-[acyl-carrier protein] <=> S-Adenosyl-L-homocysteine + Malonyl-[acp] methyl ester (R09543, EC 2.1.1.197). Catalysed by malonyl-CoA O-methyltransferase: E3U25_09970.
Step 2: Malonyl-[acp] methyl ester <=> 3-Ketoglutaryl-[acp] methyl ester. Malonyl-[acp] methyl ester + Malonyl-[acyl-carrier protein] <=> 3-Ketoglutaryl-[acp] methyl ester + CO2 + Acyl-carrier protein (R10115, EC 2.3.1.179, 2.3.1.41). Catalysed by 3-oxoacyl-[acyl-carrier-protein] synthase I: fabB, E3U25_18105; 3-oxoacyl-[acyl-carrier-protein] synthase II: fabF.
Step 3: 3-Ketoglutaryl-[acp] methyl ester <=> 3-Hydroxyglutaryl-[acp] methyl ester. 3-Ketoglutaryl-[acp] methyl ester + NADPH + H+ <=> 3-Hydroxyglutaryl-[acp] methyl ester + NADP+ (R10116, EC 1.1.1.100). Catalysed by 3-oxoacyl-[acyl-carrier protein] reductase: E3U25_00665, E3U25_00755, E3U25_05965, fabG, E3U25_17710.
Step 4: 3-Hydroxyglutaryl-[acp] methyl ester <=> Enoylglutaryl-[acp] methyl ester. 3-Hydroxyglutaryl-[acp] methyl ester <=> Enoylglutaryl-[acp] methyl ester + H2O (R10117, EC 4.2.1.59). Catalysed by 3-hydroxyacyl-[acyl-carrier-protein] dehydratase: fabZ.
Step 5: Enoylglutaryl-[acp] methyl ester <=> Glutaryl-[acp] methyl ester. Enoylglutaryl-[acp] methyl ester + NADPH + H+ <=> Glutaryl-[acp] methyl ester + NADP+ (R10118, EC 1.3.1.10). Catalysed by enoyl-[acyl-carrier protein] reductase I: E3U25_10465, fabI.
Step 6: Glutaryl-[acp] methyl ester <=> 3-Ketopimeloyl-[acp] methyl ester. Glutaryl-[acp] methyl ester + Malonyl-[acyl-carrier protein] <=> 3-Ketopimeloyl-[acp] methyl ester + CO2 + Acyl-carrier protein (R10119, EC 2.3.1.179, 2.3.1.41). Catalysed by 3-oxoacyl-[acyl-carrier-protein] synthase I: fabB, E3U25_18105; 3-oxoacyl-[acyl-carrier-protein] synthase II: fabF.
Step 7: 3-Ketopimeloyl-[acp] methyl ester <=> 3-Hydroxypimeloyl-[acp] methyl ester. 3-Ketopimeloyl-[acp] methyl ester + NADPH + H+ <=> 3-Hydroxypimeloyl-[acp] methyl ester + NADP+ (R10120, EC 1.1.1.100). Catalysed by 3-oxoacyl-[acyl-carrier protein] reductase: E3U25_00665, E3U25_00755, E3U25_05965, fabG, E3U25_17710.
Step 8: 3-Hydroxypimeloyl-[acp] methyl ester <=> Enoylpimeloyl-[acp] methyl ester. 3-Hydroxypimeloyl-[acp] methyl ester <=> Enoylpimeloyl-[acp] methyl ester + H2O (R10121, EC 4.2.1.59). Catalysed by 3-hydroxyacyl-[acyl-carrier-protein] dehydratase: fabZ.
Step 9: Enoylpimeloyl-[acp] methyl ester <=> Pimeloyl-[acyl-carrier protein] methyl ester. Enoylpimeloyl-[acp] methyl ester + NADPH + H+ <=> Pimeloyl-[acyl-carrier protein] methyl ester + NADP+ (R10122, EC 1.3.1.10). Catalysed by enoyl-[acyl-carrier protein] reductase I: E3U25_10465, fabI.
Step 10: Pimeloyl-[acyl-carrier protein] methyl ester <=> Pimeloyl-[acyl-carrier protein]. Pimeloyl-[acyl-carrier protein] methyl ester + H2O <=> Pimeloyl-[acyl-carrier protein] + Methanol (R09725, EC 3.1.1.85). Catalysed by pimeloyl-[acyl-carrier protein] methyl ester esterase: E3U25_09975.

## Deoxyribonucleotide biosynthesis, ADP/GDP/CDP/UDP => dATP/dGTP/dCTP/dUTP (module M00053, complete in this genome)
Step 1: ADP <=> dADP. dADP + Thioredoxin disulfide + H2O <=> Thioredoxin + ADP (R02017, EC 1.17.4.1). Catalysed by ribonucleoside-diphosphate reductase alpha chain: nrdE (E3U25_08030), E3U25_13965, E3U25_15135; ribonucleoside-diphosphate reductase beta chain: nrdF (E3U25_08035).
Step 2: dADP <=> dATP. ATP + dADP <=> ADP + dATP (R01137, EC 2.7.4.6). Catalysed by nucleoside-diphosphate kinase: E3U25_13605.
Step 3: New starting compound: GDP <=> dGDP. dGDP + Thioredoxin disulfide + H2O <=> GDP + Thioredoxin (R02019, EC 1.17.4.1). Catalysed by ribonucleoside-diphosphate reductase alpha chain: nrdE, E3U25_13965, E3U25_15135; ribonucleoside-diphosphate reductase beta chain: nrdF.
Step 4: dGDP <=> dGTP. ATP + dGDP <=> ADP + dGTP (R01857, EC 2.7.4.6). Catalysed by nucleoside-diphosphate kinase: E3U25_13605.
Step 5: New starting compound: CDP <=> dCDP. dCDP + Thioredoxin disulfide + H2O <=> Thioredoxin + CDP (R02024, EC 1.17.4.1). Catalysed by ribonucleoside-diphosphate reductase alpha chain: nrdE, E3U25_13965, E3U25_15135; ribonucleoside-diphosphate reductase beta chain: nrdF.
Step 6: dCDP <=> dCTP. ATP + dCDP <=> ADP + dCTP (R02326, EC 2.7.4.6). Catalysed by nucleoside-diphosphate kinase: E3U25_13605.
Step 7: New starting compound: UDP <=> dUDP. dUDP + Thioredoxin disulfide + H2O <=> Thioredoxin + UDP (R02018, EC 1.17.4.1). Catalysed by ribonucleoside-diphosphate reductase alpha chain: nrdE, E3U25_13965, E3U25_15135; ribonucleoside-diphosphate reductase beta chain: nrdF.
Step 8: dUDP <=> dUTP. ATP + dUDP <=> ADP + dUTP (R02331, EC 2.7.4.6). Catalysed by nucleoside-diphosphate kinase: E3U25_13605.

## Heme biosynthesis, animals and fungi, glycine => heme (module M00868, complete in this genome)
Step 1: Glycine <=> 5-Aminolevulinate. Succinyl-CoA + Glycine <=> 5-Aminolevulinate + CoA + CO2 (R00830, EC 2.3.1.37). Catalysed by 5-aminolevulinate synthase: hemA (E3U25_04850).
Step 2: 5-Aminolevulinate <=> Porphobilinogen. 2 5-Aminolevulinate <=> Porphobilinogen + 2 H2O (R00036, EC 4.2.1.24). Catalysed by porphobilinogen synthase: hemB (E3U25_11970).
Step 3: Porphobilinogen <=> Hydroxymethylbilane. 4 Porphobilinogen + H2O <=> Hydroxymethylbilane + 4 Ammonia (R00084, EC 2.5.1.61). Catalysed by hydroxymethylbilane synthase: hemC (E3U25_15430).
Step 4: Hydroxymethylbilane <=> Uroporphyrinogen III. Hydroxymethylbilane <=> Uroporphyrinogen III + H2O (R03165, EC 4.2.1.75). Catalysed by uroporphyrinogen-III synthase: E3U25_11860.
Step 5: Uroporphyrinogen III <=> Coproporphyrinogen III. Uroporphyrinogen III <=> Coproporphyrinogen III + 4 CO2 (R03197, EC 4.1.1.37). Catalysed by uroporphyrinogen decarboxylase: E3U25_15435.
Step 6: Coproporphyrinogen III <=> Protoporphyrinogen IX. Coproporphyrinogen III + Oxygen <=> Protoporphyrinogen IX + 2 CO2 + 2 H2O (R03220, EC 1.3.3.3). Catalysed by coproporphyrinogen III oxidase: hemF (E3U25_13575).
Step 7: Protoporphyrinogen IX <=> Protoporphyrin. Protoporphyrinogen IX + 3 Oxygen <=> Protoporphyrin + 3 Hydrogen peroxide (R03222, EC 1.3.3.4). Catalysed by protoporphyrinogen/coproporphyrinogen III oxidase: E3U25_02500.
Step 8: Protoporphyrin <=> Heme. Protoporphyrin + Fe2+ <=> Heme + 2 H+ (R00310, EC 4.98.1.1). Catalysed by protoporphyrin/coproporphyrin ferrochelatase: E3U25_21170.

## PreQ1 biosynthesis, GTP => 7-Aminomethyl-7-deazaguanine (module M00988, complete in this genome)
Step 1: GTP <=> Formamidopyrimidine nucleoside triphosphate. GTP + H2O <=> Formamidopyrimidine nucleoside triphosphate (R00428, EC 3.5.4.16). Catalysed by GTP cyclohydrolase IB: E3U25_04185.
Step 2: Formamidopyrimidine nucleoside triphosphate <=> 2,5-Diaminopyrimidine nucleoside triphosphate. Formamidopyrimidine nucleoside triphosphate + H2O <=> 2,5-Diaminopyrimidine nucleoside triphosphate + Formate (R05046, EC 3.5.4.16). Catalysed by GTP cyclohydrolase IB: E3U25_04185.
Step 3: 2,5-Diaminopyrimidine nucleoside triphosphate <=> 2,5-Diamino-6-(5'-triphosphoryl-3',4'-trihydroxy-2'-oxopentyl)-amino-4-oxopyrimidine (R05048, EC 3.5.4.16). Catalysed by GTP cyclohydrolase IB: E3U25_04185.
Step 4: 2,5-Diamino-6-(5'-triphosphoryl-3',4'-trihydroxy-2'-oxopentyl)-amino-4-oxopyrimidine <=> 7,8-Dihydroneopterin 3'-triphosphate. 7,8-Dihydroneopterin 3'-triphosphate + H2O <=> 2,5-Diamino-6-(5'-triphosphoryl-3',4'-trihydroxy-2'-oxopentyl)-amino-4-oxopyrimidine (R04639, EC 3.5.4.16). Catalysed by GTP cyclohydrolase IB: E3U25_04185.
Step 5: 7,8-Dihydroneopterin 3'-triphosphate <=> 6-Carboxy-5,6,7,8-tetrahydropterin. 7,8-Dihydroneopterin 3'-triphosphate + H2O <=> 6-Carboxy-5,6,7,8-tetrahydropterin + Acetaldehyde + Triphosphate (R09959, EC 4.1.2.50). Catalysed by 6-pyruvoyltetrahydropterin/6-carboxytetrahydropterin synthase: E3U25_07500.
Step 6: 6-Carboxy-5,6,7,8-tetrahydropterin <=> 7-Carboxy-7-carbaguanine. 6-Carboxy-5,6,7,8-tetrahydropterin <=> 7-Carboxy-7-carbaguanine + Ammonia (R10002, EC 4.3.99.3). Catalysed by 7-carboxy-7-deazaguanine synthase: queE (E3U25_07495).
Step 7: 7-Carboxy-7-carbaguanine <=> 7-Cyano-7-carbaguanine. 2 ATP + Ammonia + 7-Carboxy-7-carbaguanine <=> 2 AMP + 2 Diphosphate + 7-Cyano-7-carbaguanine (R09978, EC 6.3.4.20). Catalysed by 7-cyano-7-deazaguanine synthase: queC (E3U25_07505).
Step 8: 7-Cyano-7-carbaguanine <=> 7-Aminomethyl-7-carbaguanine. 7-Aminomethyl-7-carbaguanine + 2 NADP+ <=> 7-Cyano-7-carbaguanine + 2 NADPH + 2 H+ (R07605, EC 1.7.1.13). Catalysed by 7-cyano-7-deazaguanine reductase: queF (E3U25_07490).

## Shikimate pathway, phosphoenolpyruvate + erythrose-4P => chorismate (module M00022, complete in this genome)
Step 1: Phosphoenolpyruvate + D-Erythrose 4-phosphate <=> 2-Dehydro-3-deoxy-D-arabino-heptonate 7-phosphate. Phosphoenolpyruvate + D-Erythrose 4-phosphate + H2O <=> 2-Dehydro-3-deoxy-D-arabino-heptonate 7-phosphate + Orthophosphate (R01826, EC 2.5.1.54). Catalysed by 3-deoxy-7-phosphoheptulonate synthase: E3U25_05225.
Step 2: 2-Dehydro-3-deoxy-D-arabino-heptonate 7-phosphate <=> 3-Dehydroquinate. 2-Dehydro-3-deoxy-D-arabino-heptonate 7-phosphate <=> 3-Dehydroquinate + Orthophosphate (R03083, EC 4.2.3.4). Catalysed by 3-dehydroquinate synthase: E3U25_05825.
Step 3: 3-Dehydroquinate <=> 3-Dehydroshikimate. 3-Dehydroquinate <=> 3-Dehydroshikimate + H2O (R03084, EC 4.2.1.10). Catalysed by 3-dehydroquinate dehydratase II: aroQ (E3U25_19785).
Step 4: 3-Dehydroshikimate <=> Shikimate. Shikimate + NADP+ <=> 3-Dehydroshikimate + NADPH + H+ (R02413, EC 1.1.1.25). Catalysed by shikimate dehydrogenase: E3U25_20110.
Step 5: Shikimate <=> Shikimate 3-phosphate. ATP + Shikimate <=> ADP + Shikimate 3-phosphate (R02412, EC 2.7.1.71). Catalysed by shikimate kinase: E3U25_05830.
Step 6: Shikimate 3-phosphate <=> 5-O-(1-Carboxyvinyl)-3-phosphoshikimate. Phosphoenolpyruvate + Shikimate 3-phosphate <=> Orthophosphate + 5-O-(1-Carboxyvinyl)-3-phosphoshikimate (R03460, EC 2.5.1.19). Catalysed by 3-phosphoshikimate 1-carboxyvinyltransferase: aroA (E3U25_22910).
Step 7: 5-O-(1-Carboxyvinyl)-3-phosphoshikimate <=> Chorismate. 5-O-(1-Carboxyvinyl)-3-phosphoshikimate <=> Chorismate + Orthophosphate (R01714, EC 4.2.3.5). Catalysed by chorismate synthase: aroC (E3U25_04010).

## NAD biosynthesis, aspartate => quinolinate => NAD (module M00115, complete in this genome)
Step 1: L-Aspartate <=> Iminoaspartate. L-Aspartate + Oxygen <=> Iminoaspartate + Hydrogen peroxide (R00481, EC 1.4.3.16). Catalysed by L-aspartate oxidase: E3U25_08315. Alternatively: L-Aspartate + NAD+ <=> Iminoaspartate + NADH + H+ (R07410, EC 1.4.1.21, 1.4.1.29). Catalysed by aspartate dehydrogenase: E3U25_02305; iminosuccinate reductase: E3U25_05145. Alternatively: L-Aspartate + NADP+ <=> Iminoaspartate + NADPH + H+ (R07407, EC 1.4.1.21). Catalysed by aspartate dehydrogenase: E3U25_02305.
Step 2: Iminoaspartate <=> Quinolinate. Quinolinate + 2 H2O + Orthophosphate <=> Iminoaspartate + Glycerone phosphate (R04292, EC 2.5.1.72). Catalysed by quinolinate synthase: nadA (E3U25_08320).
Step 3: Quinolinate <=> Nicotinate D-ribonucleotide. Nicotinate D-ribonucleotide + Diphosphate + CO2 <=> Quinolinate + 5-Phospho-alpha-D-ribose 1-diphosphate (R03348, EC 2.4.2.19). Catalysed by nicotinate-nucleotide pyrophosphorylase (carboxylating): nadC (E3U25_08310).
Step 4: Nicotinate D-ribonucleotide <=> Deamino-NAD+. ATP + Nicotinate D-ribonucleotide <=> Diphosphate + Deamino-NAD+ (R03005, EC 2.7.7.18). Catalysed by nicotinate-nucleotide adenylyltransferase: E3U25_14710.
Step 5: Deamino-NAD+ <=> NAD+. ATP + Deamino-NAD+ + Ammonia <=> AMP + Diphosphate + NAD+ (R00189, EC 6.3.1.5). Catalysed by NAD+ synthase: E3U25_16150.

## UDP-MurNAc biosynthesis, Fru-6P => UDP-MurNAc (module M00995, complete in this genome)
Step 1: D-Fructose 6-phosphate <=> D-Glucosamine 6-phosphate. L-Glutamine + D-Fructose 6-phosphate <=> L-Glutamate + D-Glucosamine 6-phosphate (R00768, EC 2.6.1.16). Catalysed by glutamine---fructose-6-phosphate transaminase (isomerizing): E3U25_21745, glmS (E3U25_22505).
Step 2: D-Glucosamine 6-phosphate <=> alpha-D-Glucosamine 1-phosphate. alpha-D-Glucosamine 1-phosphate <=> D-Glucosamine 6-phosphate (R02060, EC 5.4.2.10). Catalysed by phosphoglucosamine mutase: E3U25_22095.
Step 3: alpha-D-Glucosamine 1-phosphate <=> N-Acetyl-alpha-D-glucosamine 1-phosphate. Acetyl-CoA + alpha-D-Glucosamine 1-phosphate <=> CoA + N-Acetyl-alpha-D-glucosamine 1-phosphate (R05332, EC 2.3.1.157). Catalysed by bifunctional UDP-N-acetylglucosamine pyrophosphorylase / glucosamine-1-phosphate N-acetyltransferase: glmU (E3U25_22510).
Step 4: N-Acetyl-alpha-D-glucosamine 1-phosphate <=> UDP-N-acetyl-alpha-D-glucosamine. UTP + N-Acetyl-alpha-D-glucosamine 1-phosphate <=> Diphosphate + UDP-N-acetyl-alpha-D-glucosamine (R00416, EC 2.7.7.23). Catalysed by bifunctional UDP-N-acetylglucosamine pyrophosphorylase / glucosamine-1-phosphate N-acetyltransferase: glmU.
Step 5: UDP-N-acetyl-alpha-D-glucosamine <=> UDP-N-acetyl-3-(1-carboxyvinyl)-D-glucosamine. Phosphoenolpyruvate + UDP-N-acetyl-alpha-D-glucosamine <=> UDP-N-acetyl-3-(1-carboxyvinyl)-D-glucosamine + Orthophosphate (R00660, EC 2.5.1.7). Catalysed by UDP-N-acetylglucosamine 1-carboxyvinyltransferase: murA (E3U25_23640).
Step 6: UDP-N-acetyl-3-(1-carboxyvinyl)-D-glucosamine <=> UDP-N-acetylmuramate. UDP-N-acetylmuramate + NAD+ <=> UDP-N-acetyl-3-(1-carboxyvinyl)-D-glucosamine + NADH + H+ (R03191, EC 1.3.1.98). Catalysed by UDP-N-acetylmuramate dehydrogenase: murB (E3U25_09295). Alternatively: UDP-N-acetylmuramate + NADP+ <=> UDP-N-acetyl-3-(1-carboxyvinyl)-D-glucosamine + NADPH + H+ (R03192, EC 1.3.1.98). Catalysed by UDP-N-acetylmuramate dehydrogenase: murB.

## Tryptophan biosynthesis, chorismate => tryptophan (module M00023, complete in this genome)
Step 1: Chorismate <=> Anthranilate. Chorismate + Ammonia <=> Anthranilate + Pyruvate + H2O (R00985, EC 4.1.3.27). Catalysed by anthranilate synthase component I: E3U25_23405; anthranilate synthase component II: E3U25_23385. Alternatively: Chorismate + L-Glutamine <=> Anthranilate + Pyruvate + L-Glutamate (R00986, EC 4.1.3.27). Catalysed by anthranilate synthase component I: E3U25_23405; anthranilate synthase component II: E3U25_23385.
Step 2: Anthranilate <=> N-(5-Phospho-D-ribosyl)anthranilate. N-(5-Phospho-D-ribosyl)anthranilate + Diphosphate <=> Anthranilate + 5-Phospho-alpha-D-ribose 1-diphosphate (R01073, EC 2.4.2.18). Catalysed by anthranilate phosphoribosyltransferase: trpD (E3U25_23380).
Step 3: N-(5-Phospho-D-ribosyl)anthranilate <=> 1-(2-Carboxyphenylamino)-1-deoxy-D-ribulose 5-phosphate (R03509, EC 5.3.1.24). Catalysed by phosphoribosylanthranilate isomerase: E3U25_08930.
Step 4: 1-(2-Carboxyphenylamino)-1-deoxy-D-ribulose 5-phosphate <=> Indoleglycerol phosphate. 1-(2-Carboxyphenylamino)-1-deoxy-D-ribulose 5-phosphate <=> Indoleglycerol phosphate + CO2 + H2O (R03508, EC 4.1.1.48). Catalysed by indole-3-glycerol phosphate synthase: trpC (E3U25_23370).
Step 5: Indoleglycerol phosphate <=> L-Tryptophan. L-Serine + Indoleglycerol phosphate <=> L-Tryptophan + D-Glyceraldehyde 3-phosphate + H2O (R02722, EC 4.2.1.20). Catalysed by tryptophan synthase alpha chain: E3U25_18975; tryptophan synthase beta chain: trpB (E3U25_08940).

## Ornithine biosynthesis, glutamate => ornithine (module M00028, complete in this genome)
Step 1: L-Glutamate <=> N-Acetyl-L-glutamate. Acetyl-CoA + L-Glutamate <=> CoA + N-Acetyl-L-glutamate (R00259, EC 2.3.1.1). Catalysed by glutamate N-acetyltransferase / amino-acid N-acetyltransferase: argJ (E3U25_21105).
Step 2: N-Acetyl-L-glutamate <=> N-Acetyl-L-glutamate 5-phosphate. ATP + N-Acetyl-L-glutamate <=> ADP + N-Acetyl-L-glutamate 5-phosphate (R02649, EC 2.7.2.8). Catalysed by acetylglutamate kinase: argB (E3U25_23515).
Step 3: N-Acetyl-L-glutamate 5-phosphate <=> N-Acetyl-L-glutamate 5-semialdehyde. N-Acetyl-L-glutamate 5-semialdehyde + Orthophosphate + NADP+ <=> N-Acetyl-L-glutamate 5-phosphate + NADPH + H+ (R03443, EC 1.2.1.38). Catalysed by N-acetyl-gamma-glutamyl-phosphate reductase: E3U25_05000.
Step 4: N-Acetyl-L-glutamate 5-semialdehyde <=> N-Acetylornithine. N-Acetylornithine + 2-Oxoglutarate <=> N-Acetyl-L-glutamate 5-semialdehyde + L-Glutamate (R02283, EC 2.6.1.11). Catalysed by acetylornithine/N-succinyldiaminopimelate aminotransferase: E3U25_15905.
Step 5: N-Acetylornithine <=> L-Ornithine. N-Acetylornithine + H2O <=> Acetate + L-Ornithine (R00669, EC 3.5.1.16). Catalysed by acetylornithine deacetylase: E3U25_02985. Alternatively: N-Acetylornithine + L-Glutamate <=> L-Ornithine + N-Acetyl-L-glutamate (R02282, EC 2.3.1.35). Catalysed by glutamate N-acetyltransferase / amino-acid N-acetyltransferase: argJ.

## Pyrimidine deoxyribonucleotide biosynthesis, UDP => dTTP (module M00938, complete in this genome)
Step 1: UDP <=> dUDP. Reaction R02018 (nrdE, E3U25_13965, E3U25_15135, nrdF), as in step 7 of module M00053.
Step 2: dUDP <=> dUTP. Reaction R02331 (E3U25_13605), as in step 8 of module M00053.
Step 3: dUTP <=> dUMP. dUTP + H2O <=> dUMP + Diphosphate (R02100, EC 3.6.1.23). Catalysed by dUTP diphosphatase: E3U25_23720.
Step 4: dUMP <=> dTMP. 5,10-Methylenetetrahydrofolate + dUMP + NADPH + H+ <=> Tetrahydrofolate + dTMP + NADP+ (R06613, EC 2.1.1.148). Catalysed by thymidylate synthase (FAD): E3U25_10420.
Step 5: dTMP <=> dTDP. ATP + dTMP <=> ADP + dTDP (R02094, EC 2.7.4.9). Catalysed by dTMP kinase: tmk (E3U25_23345).
Step 6: dTDP <=> dTTP. ATP + dTDP <=> ADP + dTTP (R02093, EC 2.7.4.6). Catalysed by nucleoside-diphosphate kinase: E3U25_13605.

## Adenine ribonucleotide degradation, AMP => Urate (module M00958, complete in this genome)
Step 1: AMP <=> IMP. Reaction R00181. No gene is listed for this step.
Step 2: IMP <=> Inosine. IMP + H2O <=> Inosine + Orthophosphate (R01126, EC 3.1.3.5). Catalysed by 5'/3'-nucleotidase: surE (E3U25_20535); 5'-nucleotidase / UDP-sugar diphosphatase: E3U25_10170.
Step 3: From the substrate of step 1: AMP <=> Adenosine. AMP + H2O <=> Adenosine + Orthophosphate (R00183, EC 3.1.3.5). Catalysed by 5'/3'-nucleotidase: surE; 5'-nucleotidase / UDP-sugar diphosphatase: E3U25_10170.
Step 4: Adenosine <=> Inosine. Adenosine + H2O <=> Inosine + Ammonia (R01560, EC 3.5.4.4). Catalysed by adenosine deaminase: E3U25_22940; purine-nucleoside/S-methyl-5'-thioadenosine phosphorylase / adenosine deaminase: pgeF (E3U25_22990).
Step 5: Inosine <=> Hypoxanthine. Inosine + Orthophosphate <=> Hypoxanthine + alpha-D-Ribose 1-phosphate (R01863, EC 2.4.2.1). Catalysed by purine-nucleoside phosphorylase: E3U25_21975; purine-nucleoside/S-methyl-5'-thioadenosine phosphorylase / adenosine deaminase: pgeF.
Step 6: Hypoxanthine <=> Xanthine. Hypoxanthine + NAD+ + H2O <=> Xanthine + NADH + H+ (R01768, EC 1.17.1.4). Catalysed by xanthine dehydrogenase small subunit: xdhA (E3U25_05110); xanthine dehydrogenase large subunit: xdhB (E3U25_05105).
Step 7: Xanthine <=> Urate. Xanthine + NAD+ + H2O <=> Urate + NADH + H+ (R02103, EC 1.17.1.4). Catalysed by xanthine dehydrogenase small subunit: xdhA; xanthine dehydrogenase large subunit: xdhB.

## Guanine ribonucleotide biosynthesis, IMP => GDP,GTP (module M00050, complete in this genome)
Step 1: IMP <=> Xanthosine 5'-phosphate. IMP + NAD+ + H2O <=> Xanthosine 5'-phosphate + NADH + H+ (R01130, EC 1.1.1.205). Catalysed by IMP dehydrogenase: guaB (E3U25_22460).
Step 2: Xanthosine 5'-phosphate <=> GMP. ATP + Xanthosine 5'-phosphate + Ammonia <=> AMP + Diphosphate + GMP (R01230, EC 6.3.5.2). Catalysed by GMP synthase (glutamine-hydrolysing): guaA (E3U25_09120), E3U25_14240. Alternatively: ATP + Xanthosine 5'-phosphate + L-Glutamine + H2O <=> AMP + Diphosphate + GMP + L-Glutamate (R01231, EC 6.3.5.2). Catalysed by GMP synthase (glutamine-hydrolysing): guaA, E3U25_14240.
Step 3: GMP <=> GDP. ATP + GMP <=> ADP + GDP (R00332, EC 2.7.4.8). Catalysed by guanylate kinase: E3U25_05235.
Step 4: GDP <=> GTP. ATP + GDP <=> ADP + GTP (R00330, EC 2.7.4.6). Catalysed by nucleoside-diphosphate kinase: E3U25_13605.

## Pyrimidine ribonucleotide biosynthesis, UMP => UDP/UTP,CDP/CTP (module M00052, complete in this genome)
Step 1: UMP <=> UDP. ATP + UMP <=> ADP + UDP (R00158, EC 2.7.4.22). Catalysed by uridylate kinase: E3U25_07180.
Step 2: UDP <=> UTP. ATP + UDP <=> ADP + UTP (R00156, EC 2.7.4.6). Catalysed by nucleoside-diphosphate kinase: E3U25_13605.
Step 3: UTP <=> CTP. ATP + UTP + Ammonia <=> ADP + Orthophosphate + CTP (R00571, EC 6.3.4.2). Catalysed by CTP synthase: E3U25_09045. Alternatively: ATP + UTP + L-Glutamine + H2O <=> ADP + Orthophosphate + CTP + L-Glutamate (R00573, EC 6.3.4.2). Catalysed by CTP synthase: E3U25_09045.
Step 4: CTP <=> CDP. ATP + CDP <=> ADP + CTP (R00570, EC 2.7.4.6). Catalysed by nucleoside-diphosphate kinase: E3U25_13605.

## Histidine degradation, histidine => N-formiminoglutamate => glutamate (module M00045, complete in this genome)
Step 1: L-Histidine <=> Urocanate. L-Histidine <=> Urocanate + Ammonia (R01168, EC 4.3.1.3). Catalysed by histidine ammonia-lyase: hutH (E3U25_16820).
Step 2: Urocanate <=> 4-Imidazolone-5-propanoate. 4-Imidazolone-5-propanoate <=> Urocanate + H2O (R02914, EC 4.2.1.49). Catalysed by urocanate hydratase: E3U25_16800.
Step 3: 4-Imidazolone-5-propanoate <=> N-Formimino-L-glutamate. 4-Imidazolone-5-propanoate + H2O <=> N-Formimino-L-glutamate (R02288, EC 3.5.2.7). Catalysed by imidazolonepropionase: E3U25_16825.
Step 4: N-Formimino-L-glutamate <=> N-Formyl-L-glutamate. N-Formimino-L-glutamate + H2O <=> N-Formyl-L-glutamate + Ammonia (R02286, EC 3.5.3.13). Catalysed by formimidoylglutamate deiminase: E3U25_16830.
Step 5: N-Formyl-L-glutamate <=> L-Glutamate. N-Formyl-L-glutamate + H2O <=> Formate + L-Glutamate (R00525, EC 3.5.1.68). Catalysed by N-formylglutamate deformylase: hutG (E3U25_16815).

## Coenzyme A biosynthesis, pantothenate => CoA (module M00120, complete in this genome)
Step 1: Pantothenate <=> D-4'-Phosphopantothenate. ATP + Pantothenate <=> ADP + D-4'-Phosphopantothenate (R03018, EC 2.7.1.33). Catalysed by type III pantothenate kinase: E3U25_22895.
Step 2: D-4'-Phosphopantothenate <=> (R)-4'-Phosphopantothenoyl-L-cysteine. CTP + D-4'-Phosphopantothenate + L-Cysteine <=> CMP + Diphosphate + (R)-4'-Phosphopantothenoyl-L-cysteine (R04231, EC 6.3.2.5). Catalysed by phosphopantothenoylcysteine decarboxylase / phosphopantothenate---cysteine ligase: coaBC (E3U25_07800).
Step 3: (R)-4'-Phosphopantothenoyl-L-cysteine <=> Pantetheine 4'-phosphate. (R)-4'-Phosphopantothenoyl-L-cysteine <=> Pantetheine 4'-phosphate + CO2 (R03269, EC 4.1.1.36). Catalysed by phosphopantothenoylcysteine decarboxylase / phosphopantothenate---cysteine ligase: coaBC.
Step 4: Pantetheine 4'-phosphate <=> Dephospho-CoA. ATP + Pantetheine 4'-phosphate <=> Diphosphate + Dephospho-CoA (R03035, EC 2.7.7.3). Catalysed by pantetheine-phosphate adenylyltransferase: coaD (E3U25_09850).
Step 5: Dephospho-CoA <=> CoA. ATP + Dephospho-CoA <=> ADP + CoA (R00130, EC 2.7.1.24). Catalysed by dephospho-CoA kinase: E3U25_20105.

## Biotin biosynthesis, pimeloyl-ACP/CoA => biotin (module M00123, complete in this genome)
Step 1: Pimeloyl-[acyl-carrier protein] <=> 8-Amino-7-oxononanoate. Pimeloyl-[acyl-carrier protein] + L-Alanine <=> 8-Amino-7-oxononanoate + Acyl-carrier protein + CO2 (R10124, EC 2.3.1.47). Catalysed by 8-amino-7-oxononanoate synthase: E3U25_09990.
Step 2: New starting compound: Pimeloyl-CoA <=> 8-Amino-7-oxononanoate. Pimeloyl-CoA + L-Alanine <=> 8-Amino-7-oxononanoate + CoA + CO2 (R03210, EC 2.3.1.47). Catalysed by 8-amino-7-oxononanoate synthase: E3U25_09990.
Step 3: 8-Amino-7-oxononanoate <=> 7,8-Diaminononanoate. S-Adenosyl-L-methionine + 8-Amino-7-oxononanoate <=> S-Adenosyl-4-methylthio-2-oxobutanoate + 7,8-Diaminononanoate (R03231, EC 2.6.1.62). Catalysed by adenosylmethionine---8-amino-7-oxononanoate aminotransferase: bioA (E3U25_09980).
